A KEGG organism pathway
Organism: Lacticaseibacillus paracasei N1115 (Prokaryotes > Bacteria > Bacilli > Lacticaseibacillus)
Derived from the reference map by orthology, which does not show that the pathway is active here.

Genes:
- AF91_06990: 30S ribosomal protein S1 [K02945]
- AF91_05965: 30S ribosomal protein S2 [K02967]
- AF91_12370: 30S ribosomal protein S3 [K02982]
- AF91_07640: 30S ribosomal protein S4 [K02986]
- AF91_12315: 30S ribosomal protein S5 [K02988]
- AF91_14280: 30S ribosomal protein S6 [K02990]
- AF91_12430: 30S ribosomal protein S7 [K02992]
- AF91_12330: 30S ribosomal protein S8 [K02994]
- AF91_12210: 30S ribosomal protein S9 [K02996]
- AF91_12405: 30S ribosomal protein S10 [K02946]
- AF91_12280: 30S ribosomal protein S11 [K02948]
- AF91_12435: 30S ribosomal protein S12 [K02950]
- AF91_12285: 30S ribosomal protein S13 [K02952]
- AF91_09365: 30S ribosomal protein S14 [K02954]
- AF91_12020: 30S ribosomal protein S14 [K02954]
- rpsN (AF91_12335): 30S ribosomal protein S14 [K02954]
- AF91_07230: 30S ribosomal protein S15 [K02956]
- rpsP (AF91_05890): 30S ribosomal protein S16 [K02959]
- AF91_12355: 30S ribosomal protein S17 [K02961]
- AF91_14290: 30S ribosomal protein S18 [K02963]
- AF91_12380: 30S ribosomal protein S19 [K02965]
- AF91_07235: 30S ribosomal protein S20 [K02968]
- AF91_06295: 30S ribosomal protein S21 [K02970]
- AF91_11310: 50S ribosomal protein L1 [K02863]
- rplB (AF91_12385): 50S ribosomal protein L2 [K02886]
- AF91_12400: 50S ribosomal protein L3 [K02906]
- AF91_12395: 50S ribosomal protein L4 [K02926]
- AF91_12340: 50S ribosomal protein L5 [K02931]
- AF91_12325: 50S ribosomal protein L6 [K02933]
- rplL (AF91_11275): 50S ribosomal protein L7/L12 [K02935]
- AF91_14770: 50S ribosomal protein L9 [K02939]
- AF91_11280: 50S ribosomal protein L10 [K02864]
- AF91_11315: 50S ribosomal protein L11 [K02867]
- AF91_12215: 50S ribosomal protein L13 [K02871]
- AF91_12350: 50S ribosomal protein L14 [K02874]
- AF91_12305: 50S ribosomal protein L15 [K02876]
- AF91_12365: 50S ribosomal protein L16 [K02878]
- AF91_12270: 50S ribosomal protein L17 [K02879]
- AF91_12320: 50S ribosomal protein L18 [K02881]
- rplS (AF91_05910): 50S ribosomal protein L19 [K02884]
- AF91_05405: 50S ribosomal protein L20 [K02887]
- AF91_05655: 50S ribosomal protein L21 [K02888]
- AF91_12375: 50S ribosomal protein L22 [K02890]
- AF91_12390: 50S ribosomal protein L23 [K02892]
- AF91_12345: 50S ribosomal protein L24 [K02895]
- AF91_05665: 50S ribosomal protein L27 [K02899]
- AF91_05800: 50S ribosomal protein L28 [K02902]
- AF91_12360: 50S ribosomal protein L29 [K02904]
- AF91_12310: 50S ribosomal protein L30 [K02907]
- rpmE2 (AF91_12755): 50S ribosomal protein L31 [K02909]
- AF91_07095: 50S ribosomal protein L32 [K02911]
- AF91_04655: 50S ribosomal protein L33 [K02913]
- AF91_11375: 50S ribosomal protein L33 [K02913]
- AF91_14235: 50S ribosomal protein L34 [K02914]
- rpmI (AF91_05400): 50S ribosomal protein L35 [K02916]
- AF91_09835: 16S ribosomal RNA [K01977]
- AF91_00615: 16S ribosomal RNA [K01977]
- AF91_04715: 16S ribosomal RNA [K01977]
- AF91_10050: 16S ribosomal RNA [K01977]
- AF91_12535: 16S ribosomal RNA [K01977]
- AF91_00620: 23S ribosomal RNA [K01980]
- AF91_10035: 23S ribosomal RNA [K01980]
- AF91_12520: 23S ribosomal RNA [K01980]
- AF91_09820: 23S ribosomal RNA [K01980]
- AF91_04720: 23S ribosomal RNA [K01980]
- AF91_12515: 5S ribosomal RNA [K01985]
- AF91_00625: 5S ribosomal RNA [K01985]
- AF91_04725: 5S ribosomal RNA [K01985]
- AF91_09815: 5S ribosomal RNA [K01985]
- AF91_10030: 5S ribosomal RNA [K01985]

This pathway is Ribosome - Lacticaseibacillus paracasei N1115.
KEGG pathway lpq03010
Class: Genetic Information Processing > Translation
